coenzyme A biosynthesis II (eukaryotic) in Diaphorobacter nitroreducens
Subsystem of Diaphorobacter-nitroreducens (paromita98/RECONSTRUCTION-OF-GENOME-SCALE-METABOLIC-MODEL), a genome-scale metabolic model of Diaphorobacter nitroreducens. It holds 3 reactions and 2 genes.

reaction | equation | compartment | EC | gene rule | PMID
N-[(R)-4'-Phosphopantothenoyl]-L-cysteine carboxy-lyase | H+ + (R)-4'-Phosphopantothenoyl-L-cysteine => CO2 + Phosphopantetheine | cytosol | 4.1.1.36 | NZ_CP016278_1_2242408_2241221 | -
ATP:pantetheine-4'-phosphate adenylyltransferase | ATP + Phosphopantetheine <=> PPi + Dephospho-CoA | cytosol | 2.7.7.3 | NZ_CP016278_1_3964377_3964871 | -
ATP:dephospho-CoA 3'-phosphotransferase | ATP + Dephospho-CoA => H+ + ADP + CoA | cytosol | 2.7.1.24 | - | -